One subsystem of AUG15_reduced_model_CF_WT_P4_Bio143 (LewisLabUCSD/iCHO3K), a genome-scale metabolic model of an organism or community that the file does not name: 1236 reactions and 123 genes (part 2 of 7).

186. fatty-acid--CoA ligase (n-C20:4)
   CoA + atp c10h12n5o13p3 + arachidonic acid => diphosphate + amp c10h12n5o7p + c20:4-coa  (peroxisome)
   Genes: Acsl1 or Acsl5 or Acsl6

187. Acyl Coenzyme A Oxidase
   o2 + c20:4-coa => hydrogen peroxide + 2-trans-cis,cis,cis,cis-4,8,11,14-eicosapentaenoyl coenzyme a  (peroxisome)
   Genes: Acox3 or Acox1

188. 2,4-Dienoyl Coenzyme A Reductase (NADPH)
   H+ + NADPH + 2-trans-cis,cis,cis,cis-4,8,11,14-eicosapentaenoyl coenzyme a <=> NADP+ + trans-3-cis-8,11,14-eicosatetraenoyl coenzyme a  (peroxisome)
   Genes: Decr2

189. Dodecenoyl Coenzyme A Isomerase
   (2E,8Z,11Z,14Z)-icosatetraenoyl-CoA(4-) <=> trans-3-cis-8,11,14-eicosatetraenoyl coenzyme a  (peroxisome)
   Genes: Eci2 or Ehhadh

190. arachidonoyl-CoA:L-carnitine O-arachidonoyltransferase
   c20:4-coa + l-carnitine => CoA + c20:4 carnitine  (peroxisome)
   Genes: Cpt1a and Cpt2

191. Acetyl Coenzyme A C-Acyltransferase
   CoA + 3-oxo-cis-15-tetracosaenoyl-coa => acetyl-coa + Docosenoyl-CoA  (peroxisome)
   Genes: LOC100754813

192. acyl-CoA oxidase (n-9,C22:1)
   o2 + Docosenoyl-CoA => hydrogen peroxide + trans,cis-2,13-docosadienoyl-coa  (peroxisome)
   Genes: Acox1

193. 3-hydroxyacyl-CoA dehydratase (n-9,C22:1)
   h2o + trans,cis-2,13-docosadienoyl-coa <=> 3(s)-hydroxy-13cis-docosenoyl-coa  (peroxisome)
   Genes: Hsd17b4 or Ehhadh

194. 3-hydroxyacyl-CoA dehydrogenase (n-9,C22:1)
   NAD+ + 3(s)-hydroxy-13cis-docosenoyl-coa => H+ + NADH + 3-oxo-13cis-docosenoyl-coa  (peroxisome)
   Genes: Hsd17b4 or Ehhadh

195. acetyl-CoA C-acyltransferase (n-9,C22:1)
   CoA + 3-oxo-13cis-docosenoyl-coa => acetyl-coa + cis-13-eicosenoyl-coa  (peroxisome)
   Genes: LOC100754813 or LOC100753943

196. acyl-CoA oxidase (n-9,C20:1)
   o2 + cis-13-eicosenoyl-coa => hydrogen peroxide + trans,cis-2,11-eicosadienoyl-coa  (peroxisome)
   Genes: Acox1

197. 3-hydroxyacyl-CoA dehydratase (n-9,C20:1)
   h2o + trans,cis-2,11-eicosadienoyl-coa <=> 3(s)-hydroxy-11-cis-eicosenoyl-coa  (peroxisome)
   Genes: Hsd17b4 or Ehhadh

198. 3-hydroxyacyl-CoA dehydrogenase (n-9,C20:1)
   NAD+ + 3(s)-hydroxy-11-cis-eicosenoyl-coa => H+ + NADH + (11Z)-3-oxoicosa-11-enoyl-CoA  (peroxisome)
   Genes: Hsd17b4 or Ehhadh

199. acetyl-CoA C-acyltransferase (n-9,C20:1)
   CoA + (11Z)-3-oxoicosa-11-enoyl-CoA => acetyl-coa + 9-octadecenoyl coenzyme a  (peroxisome)
   Genes: LOC100754813 or LOC100753943

200. peroxisomal acyl-CoA thioesterase (C18:1)
   h2o + 9-octadecenoyl coenzyme a => H+ + CoA + octadecenoate (n-c18:1); cis-9-octadecenoate  (peroxisome)
   Genes: Them5 or LOC100773433

201. fatty-acid--CoA ligase (n-C18:1)
   CoA + atp c10h12n5o13p3 + octadecenoate (n-c18:1); cis-9-octadecenoate => diphosphate + amp c10h12n5o7p + 9-octadecenoyl coenzyme a  (peroxisome)
   Genes: Acsl1 or Acsl3 or Acsl4 or Acsl5 or Acsl6 or Acsbg1 or Acsbg2 or LOC100773414

202. Acetyl Coenzyme A C-Acyltransferase
   CoA + (11Z)-3-oxoicosa-11-enoyl-CoA => acetyl-coa + octadecenoyl-coa (n-c18:1coa)  (peroxisome)
   Genes: LOC100754813

203. Acyl Coenzyme A Oxidase
   o2 + octadecenoyl-coa (n-c18:1coa) => hydrogen peroxide + (2E,9Z)-octadecadienoyl-CoA(4-)  (peroxisome)
   Genes: Acox3 or Acox1

204. 3-hydroxyacyl-CoA dehydratase (n-9,C18:1)
   h2o + (2E,9Z)-octadecadienoyl-CoA(4-) <=> (S)-3-hyroxy-(9Z)-octadecenoyl-CoA  (peroxisome)
   Genes: Hsd17b4 or Ehhadh

205. 3-hydroxyacyl-CoA dehydrogenase (n-9,C18:1)
   NAD+ + (S)-3-hyroxy-(9Z)-octadecenoyl-CoA => H+ + NADH + 3-oxo-(9Z)-octadecenoyl-CoA  (peroxisome)
   Genes: Hsd17b4 or Ehhadh

206. acetyl-CoA C-acyltransferase (n-9,C18:1)
   CoA + 3-oxo-(9Z)-octadecenoyl-CoA => acetyl-coa + 7z-hexadecenoyl coenzyme a  (peroxisome)
   Genes: LOC100754813

207. acyl-CoA oxidase (n-7,C16:1)
   o2 + 7z-hexadecenoyl coenzyme a => hydrogen peroxide + trans,cis-hexadeca-2,7-dienoyl coenzyme a  (peroxisome)
   Genes: Acox1

208. 3-hydroxyacyl-CoA dehydratase (n-7,C16:1)
   h2o + trans,cis-hexadeca-2,7-dienoyl coenzyme a <=> (s)-3-hydroxy-7-hexadecenoyl coenzyme a  (peroxisome)
   Genes: Hsd17b4 or Ehhadh

209. 3-hydroxyacyl-CoA dehydrogenase (n-7,C16:1)
   NAD+ + (s)-3-hydroxy-7-hexadecenoyl coenzyme a => H+ + NADH + (7Z)-3-oxohexadecenoyl-CoA(4-)  (peroxisome)
   Genes: Hsd17b4 or Ehhadh

210. acetyl-CoA C-acyltransferase (n-7,C16:1)
   CoA + (7Z)-3-oxohexadecenoyl-CoA(4-) => acetyl-coa + (5Z)-tetradecenoyl-CoA(4-)  (peroxisome)
   Genes: LOC100754813

211. acyl-CoA oxidase (n-5,C14:1)
   o2 + (5Z)-tetradecenoyl-CoA(4-) => hydrogen peroxide + trans,cis-myristo-2,5-dienoyl coenzyme a  (peroxisome)
   Genes: Acox1

212. 3-hydroxyacyl-CoA dehydratase (n-5,C14:1)
   h2o + trans,cis-myristo-2,5-dienoyl coenzyme a <=> (3S,5Z)-3-hydroxytetradec-5-enoyl-CoA(4-)  (peroxisome)
   Genes: Hsd17b4 or Ehhadh

213. 3-hydroxyacyl-CoA dehydrogenase (n-5,C14:1)
   NAD+ + (3S,5Z)-3-hydroxytetradec-5-enoyl-CoA(4-) => H+ + NADH + 3-oxomyrist-5-enoyl coenzyme a  (peroxisome)
   Genes: Hsd17b4 or Ehhadh

214. acetyl-CoA C-acyltransferase (n-5,C14:1)
   CoA + 3-oxomyrist-5-enoyl coenzyme a => acetyl-coa + 3Z-dodecenoyl-CoA  (peroxisome)
   Genes: LOC100754813

215. Dodecenoyl-CoA isomerase (n-3,C12:1)
   trans-dodec-2-enoyl-coa <=> 3Z-dodecenoyl-CoA  (peroxisome)
   Genes: Eci2 or Ehhadh

216. Enoyl Coenzyme A Hydratase
   h2o + (2E,9Z)-octadecadienoyl-CoA(4-) => (s)-3-hydroxy-11-cis-octadecenoyl coenzyme a  (peroxisome)
   Genes: Ehhadh

217. 3-Hydroxyacyl Coenzyme A Dehydrogenase
   NAD+ + (s)-3-hydroxy-11-cis-octadecenoyl coenzyme a => H+ + NADH + (11Z)-3-oxooctadecenoyl-CoA  (peroxisome)
   Genes: Hsd17b4 or Ehhadh

218. Acetyl Coenzyme A C-Acyltransferase
   CoA + (11Z)-3-oxooctadecenoyl-CoA => acetyl-coa + hexadec-2-enoyl-CoA  (peroxisome)
   Genes: LOC100754813

219. peroxisomal acyl-CoA thioesterase (C16:1)
   h2o + hexadec-2-enoyl-CoA => H+ + CoA + hexadecenoate (n-c16:1) (n-7)  (peroxisome)
   Genes: Them5 or LOC100773433

220. fatty-acid--CoA ligase (n-C16:1)
   CoA + atp c10h12n5o13p3 + hexadecenoate (n-c16:1) (n-7) => diphosphate + amp c10h12n5o7p + hexadec-2-enoyl-CoA  (peroxisome)
   Genes: Acsl1 or Acsl3 or Acsbg1 or Acsl4 or Acsl6 or LOC100772169 or Acsbg2 or Acsl5 or LOC100773414 or Slc27a3

221. RE2913X
   FAD + hexadec-2-enoyl-CoA <=> FADH2 + trans,cis-hexadeca-2,9-dienoyl coenzyme a  (peroxisome)
   Genes: Acox1 or Acox3

222. Enoyl Coenzyme A Hydratase
   h2o + trans,cis-hexadeca-2,9-dienoyl coenzyme a <=> (S)-3-hydroxy-(9Z)-hexadecenoyl-CoA  (peroxisome)
   Genes: Ehhadh

223. 3-Hydroxyacyl Coenzyme A Dehydrogenase
   NAD+ + (S)-3-hydroxy-(9Z)-hexadecenoyl-CoA <=> H+ + NADH + 3-ketopalmitoleoyl-CoA  (peroxisome)
   Genes: Hsd17b4 or Ehhadh

224. Acetyl Coenzyme A C-Acyltransferase
   CoA + 3-oxo-13cis-docosenoyl-coa => acetyl-coa + 11z-eicosenoyl coenzyme a  (peroxisome)
   Genes: LOC100754813

225. Acyl Coenzyme A Oxidase
   o2 + 11z-eicosenoyl coenzyme a => hydrogen peroxide + trans,cis-2,11-eicosadienoyl-coa  (peroxisome)
   Genes: Acox3 or Acox1

226. 3-hydroxyacyl-CoA dehydrogenase (n-C26:0)
   NAD+ => H+ + NADH  (peroxisome)
   Genes: Hsd17b4 or Ehhadh

227. Acetate--CoA ligase
   atp c10h12n5o13p3 + 2 H+ + acetate => diphosphate + 5-acetylphosphoadenosine  (cytosol)
   Genes: Aacs or Acss2

228. acetyl CoA synthase
   CoA + 5-acetylphosphoadenosine => amp c10h12n5o7p + 2 H+ + acetyl-coa  (cytosol)
   Genes: Aacs or Acss2

229. acetyl-CoA carboxylase, EC 6.4.1.2
   atp c10h12n5o13p3 + acetyl-coa + bicarbonate => H+ + phosphate + adp c10h12n5o10p2 + malonyl coa c24h33n7o19p3s  (cytosol)
   Genes: Acaca and Acacb

230. fatty-acyl-CoA elongation (n-C20:4CoA)
   3 H+ + 2 NADPH + c20:4-coa + malonyl coa c24h33n7o19p3s => h2o + co2 + 2 NADP+ + CoA + adrenyl coenzyme a  (cytosol)
   Genes: (Elovl1 or Elovl2 or Elovl4 or Elovl5) and (Hacd1 or Hacd2 or Hacd3 or Hacd4) and Hsd17b12 and Tecr

231. carnitine O-palmitoyltransferase
   adrenyl coenzyme a + l-carnitine <=> CoA + Docosa-4,7,10,13,16-pentaenoyl carnitine  (cytosol)
   Genes: Cpt1c or Cpt1b or Cpt1a

232. transport into the mitochondria (carnitine)
   Docosa-4,7,10,13,16-pentaenoyl carnitine [cytosol] => Docosa-4,7,10,13,16-pentaenoyl carnitine [mitochondrion]
   Genes: Slc25a20

233. carnitine transferase
   CoA + Docosa-4,7,10,13,16-pentaenoyl carnitine => l-carnitine + adrenyl coenzyme a  (mitochondrion)
   Genes: Cpt2

234. acyl-CoA dehydrogenase (n-6,C22:4)
   FAD + adrenyl coenzyme a => FADH2 + 2e,7z,10z,13z,16z-docosapentaenoyl-coa  (mitochondrion)
   Genes: Acadvl

235. 3-hydroxyacyl-CoA dehydratase (n-6,C22:4)
   h2o + 2e,7z,10z,13z,16z-docosapentaenoyl-coa <=> 3(s)-hydroxy-cis-15-tetracosaenoyl-coa  (mitochondrion)
   Genes: Hadha

236. 3-hydroxyacyl-CoA dehydrogenase (n-6,C22:4)
   NAD+ + 3(s)-hydroxy-cis-15-tetracosaenoyl-coa => H+ + NADH + 3-oxo-cis-15-tetracosaenoyl-coa  (mitochondrion)
   Genes: Hadha

237. acetyl-CoA C-acyltransferase (n-6,C22:4)
   CoA + 3-oxo-cis-15-tetracosaenoyl-coa => acetyl-coa + c20:4-coa  (mitochondrion)
   Genes: Acaa2 or Hadhb

238. acyl-CoA dehydrogenase (n-6,C20:4)
   FAD + c20:4-coa => FADH2 + 2-trans-cis,cis,cis,cis-4,8,11,14-eicosapentaenoyl-coa  (mitochondrion)
   Genes: Acadvl

239. 3-hydroxyacyl-CoA dehydratase (n-6,C20:4)
   h2o + 2-trans-cis,cis,cis,cis-4,8,11,14-eicosapentaenoyl-coa <=> (S)-3-hyroxy-(5Z,8Z,11Z,14Z)-eicosatetraenoyl-CoA  (mitochondrion)
   Genes: Hadha

240. 3-hydroxyacyl-CoA dehydrogenase (n-6,C20:4)
   NAD+ + (S)-3-hyroxy-(5Z,8Z,11Z,14Z)-eicosatetraenoyl-CoA => H+ + NADH + 3-oxo-(5Z,8Z,11Z,14Z)-eicosatetraenoyl-CoA  (mitochondrion)
   Genes: Hadha

241. acetyl-CoA C-acyltransferase (n-6,C20:4)
   CoA + 3-oxo-(5Z,8Z,11Z,14Z)-eicosatetraenoyl-CoA => acetyl-coa + (3Z,6Z,9Z,12Z)-octadecatetraenoyl-CoA  (mitochondrion)
   Genes: Acaa2 or Hadhb

242. Dodecenoyl-CoA isomerase (n-3,C18:4)
   (3Z,6Z,9Z,12Z)-octadecatetraenoyl-CoA <=> (2Z,6Z,9Z,12Z)-octadecatetraenoyl-CoA  (mitochondrion)
   Genes: Eci2 or Eci1

243. 3-hydroxyacyl-CoA dehydratase (n-6,C18:3)
   h2o + (2Z,6Z,9Z,12Z)-octadecatetraenoyl-CoA <=> (S)-3-hydroxy-(6Z,9Z,12Z,15Z)-ocatadecatetraenoyl-CoA  (mitochondrion)
   Genes: Hadha

244. 3-hydroxyacyl-CoA dehydratase (n-3,C18:4)
   h2o + (2Z,6Z,9Z,12Z,15Z)-octadecapentenoyl-CoA <=> (S)-3-hydroxy-(6Z,9Z,12Z,15Z)-ocatadecatetraenoyl-CoA  (mitochondrion)
   Genes: Hadha

245. 3-hydroxyacyl-CoA dehydrogenase (n-6,C18:3)
   NAD+ + (S)-3-hydroxy-(6Z,9Z,12Z,15Z)-ocatadecatetraenoyl-CoA => H+ + NADH + 3-oxo-(6Z,9Z,12Z,15Z)-ocatadecatetraenoyl-CoA  (mitochondrion)
   Genes: Hadha

246. Fatty Acid Beta Oxidation (C18:4->C16:3), Mitochondrial
   h2o + CoA + NAD+ + (2Z,6Z,9Z,12Z)-octadecatetraenoyl-CoA => acetyl-coa + H+ + NADH + 4,7,10-hexadecatrienoyl coenzyme a  (mitochondrion)
   Genes: Hadha and Hadhb

247. Fatty Acid Beta Oxidation (C16:3->C16:4), Mitochondrial
   FAD + 4,7,10-hexadecatrienoyl coenzyme a => FADH2 + (2Z,4Z,7Z,10Z)-hexadecatetraenoyl-CoA  (mitochondrion)
   Genes: Acadvl or Acadl

248. Beta oxidation of long chain fatty acid
   h2o + CoA + NAD+ + (3Z,6Z,9Z,12Z)-octadecatetraenoyl-CoA => acetyl-coa + H+ + NADH + 4z,7z,10z-hexadecatrienoyl coenzyme a  (mitochondrion)
   Genes: (Acadl or Acadvl) and Hadha and Hadhb

249. Beta Oxidation of Long Chain Fatty Acid
   9 h2o + 9 CoA + 9 NAD+ + 5 FAD + c20:4-coa => 10 acetyl-coa + 9 H+ + 9 NADH + 5 FADH2  (mitochondrion)
   Genes: Acads or Acads or Acadm or Acadm

250. Beta oxidation of long chain fatty acid
   h2o + CoA + NAD+ + FAD + c20:4-coa => acetyl-coa + H+ + NADH + FADH2 + (3Z,6Z,9Z,12Z)-octadecatetraenoyl-CoA  (mitochondrion)
   Genes: (Acadvl or Acadl) and Hadha and Hadhb

251. Acyl Coenzyme A Oxidase
   o2 + c20:4-coa => hydrogen peroxide + 2-trans-cis,cis,cis,cis-4,8,11,14-eicosapentaenoyl coenzyme a  (mitochondrion)
   Genes: Acox1

252. 2, 4-Dienoyl Coenzyme A Reductase (NADPH)
   H+ + NADPH + 2-trans-cis,cis,cis,cis-4,8,11,14-eicosapentaenoyl coenzyme a => NADP+ + trans-3-cis-8,11,14-eicosatetraenoyl coenzyme a  (mitochondrion)
   Genes: Decr1 or Decr2

253. Dodecenoyl Coenzyme A Isomerase
   trans-3-cis-8,11,14-eicosatetraenoyl coenzyme a => (2E,8Z,11Z,14Z)-icosatetraenoyl-CoA(4-)  (mitochondrion)
   Genes: Ech1 or Eci1 or Eci2

254. 3-hydroxyacyl-CoA dehydratase (n-6,C20:3)
   h2o + (2E,8Z,11Z,14Z)-icosatetraenoyl-CoA(4-) <=> 3(s)-hydroxy-dihomo-gama-linolenoyl coenzyme a  (mitochondrion)
   Genes: Hadha

255. 3-hydroxyacyl-CoA dehydrogenase (n-6,C20:3)
   NAD+ + 3(s)-hydroxy-dihomo-gama-linolenoyl coenzyme a => H+ + NADH + 3-oxo-dihomo-gama-linolenoyl-coa  (mitochondrion)
   Genes: Hadha

256. acetyl-CoA C-acyltransferase (n-6,C20:3)
   CoA + 3-oxo-dihomo-gama-linolenoyl-coa => acetyl-coa + gamma-linolenoyl-coa  (mitochondrion)
   Genes: Acaa2 or Hadhb

257. acyl-CoA dehydrogenase (n-6,C18:3)
   FAD + gamma-linolenoyl-coa => FADH2 + (2Z,6Z,9Z,12Z)-octadecatetraenoyl-CoA  (mitochondrion)
   Genes: Acadl or Acadvl or Acad9

258. Beta oxidation of long chain fatty acid
   h2o + CoA + NAD+ + FAD + gamma-linolenoyl-coa => acetyl-coa + H+ + NADH + FADH2 + 4z,7z,10z-hexadecatrienoyl coenzyme a  (mitochondrion)
   Genes: (Acadl or Acadvl) and Hadha and Hadhb

259. Beta Oxidation of Fatty Acid
   5 h2o + 5 CoA + 5 NAD+ + 2 o2 + gamma-linolenoyl-coa => 5 acetyl-coa + 5 H+ + 5 NADH + 2 hydrogen peroxide + octanoyl-coa (n-c8:0coa)  (mitochondrion)
   Genes: Acadm or Acads

260. Fatty Acid Beta Oxidation (C18:3->C16:3), Mitochondrial
   h2o + CoA + NAD+ + FAD + gamma-linolenoyl-coa => acetyl-coa + H+ + NADH + FADH2 + 4,7,10-hexadecatrienoyl coenzyme a  (mitochondrion)
   Genes: (Acadl or Acadvl) and Hadha and Hadhb

261. Medium-Chain Acyl Coenzyme A Dehydrogenase
   FAD + gamma-linolenoyl-coa => FADH2 + 2e,6z,9z,12z-octadecatetraenoyl coenzyme a  (mitochondrion)
   Genes: Acadvl or Acadl or Acadm or Acad9

262. Enoyl Coenzyme A Hydratase
   h2o + 2e,6z,9z,12z-octadecatetraenoyl coenzyme a => (S)-3-hydroxy-(6Z,9Z,12Z,15Z)-ocatadecatetraenoyl-CoA  (mitochondrion)
   Genes: Hadha or Echs1

263. Dodecenoyl-CoA isomerase (n-3,C22:5)
   2e,7z,10z,13z,16z-docosapentaenoyl-coa <=> (3Z,7Z,10Z,13Z,16Z)-docosapentaenoyl-CoA  (mitochondrion)
   Genes: Eci2 or Eci1

264. 2,4 Dienoyl-CoA reductase (n-3,C22:5)
   H+ + NADPH + (2Z,4Z,7Z,10Z,13Z,16Z)-docosahexaenoyl-CoA <=> NADP+ + (3Z,7Z,10Z,13Z,16Z)-docosapentaenoyl-CoA  (mitochondrion)
   Genes: Decr1

265. Beta oxidation of long chain fatty acid
   h2o + CoA + NAD+ + FAD + adrenyl coenzyme a => acetyl-coa + H+ + NADH + FADH2 + c20:4-coa  (mitochondrion)
   Genes: Acadvl and Hadha and Hadhb

266. Enoyl Coenzyme A Hydratase
   10 h2o + 10 CoA + 10 NAD+ + 6 FAD + adrenyl coenzyme a => 11 acetyl-coa + 10 H+ + 10 NADH + 6 FADH2  (mitochondrion)
   Genes: Hsd17b10 or Acadvl or Acadl or Acadm or Echs1 or Hadhb or Acaa2 or Acad9

267. carnitine transferase
   CoA + Docosa-4,7,10,13,16-pentaenoyl carnitine => l-carnitine + docosa-4,7,10,13,16-pentaenoyl coenzyme a  (mitochondrion)
   Genes: Cpt2

268. acyl-CoA dehydrogenase (n-3,C22:5)
   FAD + docosa-4,7,10,13,16-pentaenoyl coenzyme a => FADH2 + (2Z,4Z,7Z,10Z,13Z,16Z)-docosahexaenoyl-CoA  (mitochondrion)
   Genes: Acadvl

269. Beta oxidation of long chain fatty acid
   h2o + CoA + NAD+ + NADPH + FAD + docosa-4,7,10,13,16-pentaenoyl coenzyme a => acetyl-coa + NADH + NADP+ + FADH2 + c20:4-coa  (mitochondrion)
   Genes: Acadvl and Hadha and Hadhb and Decr1 and (Eci1 or LOC100773350 or Eci2)

270. Beta Oxidation of Fatty Acid
   2 h2o + 2 CoA + 2 NAD+ + docosa-4,7,10,13,16-pentaenoyl coenzyme a => 2 acetyl-coa + 2 H+ + 2 NADH + gamma-linolenoyl-coa  (mitochondrion)
   Genes: Acadm or Acads

271. Beta Oxidation of Long Chain Fatty Acid
   h2o + CoA + NAD+ + o2 + docosa-4,7,10,13,16-pentaenoyl coenzyme a => acetyl-coa + H+ + NADH + hydrogen peroxide + timnodonyl coenzyme a  (mitochondrion)
   Genes: Acads or Acadm

272. acyl-CoA dehydrogenase (n-3,C20:5)
   FAD + timnodonyl coenzyme a => FADH2 + (2Z,5Z,8Z,11Z,14Z,17Z)-eicosahexaenoyl-CoA  (mitochondrion)
   Genes: Acadvl

273. 3-hydroxyacyl-CoA dehydratase (n-3,C20:5)
   h2o + (2Z,5Z,8Z,11Z,14Z,17Z)-eicosahexaenoyl-CoA <=> (S)-3-hyroxy-(5Z,8Z,11Z,14Z,17Z)-eicosapentaenoyl-CoA  (mitochondrion)
   Genes: Hadha

274. 3-hydroxyacyl-CoA dehydrogenase (n-3,C20:5)
   NAD+ + (S)-3-hyroxy-(5Z,8Z,11Z,14Z,17Z)-eicosapentaenoyl-CoA => H+ + NADH + 3-oxo-(5Z,8Z,11Z,14Z,17Z)-eicosapentaenoyl-CoA  (mitochondrion)
   Genes: Hadha

275. acetyl-CoA C-acyltransferase (n-3,C20:5)
   CoA + 3-oxo-(5Z,8Z,11Z,14Z,17Z)-eicosapentaenoyl-CoA => acetyl-coa + (3z,6z,9z,12z,15z)-octadecapentaenoyl-coa (c18:5 fatty acyl-coa, derived from c20:5)  (mitochondrion)
   Genes: Acaa2 or Hadhb

276. Dodecenoyl-CoA isomerase (n-3,C18:5)
   (2Z,6Z,9Z,12Z,15Z)-octadecapentenoyl-CoA <=> (3z,6z,9z,12z,15z)-octadecapentaenoyl-coa (c18:5 fatty acyl-coa, derived from c20:5)  (mitochondrion)
   Genes: Eci2 or Eci1

277. Beta Oxidation of Fatty Acid
   h2o + CoA + NAD+ + timnodonyl coenzyme a => acetyl-coa + H+ + NADH + stearidonyl coenzyme a  (mitochondrion)
   Genes: Acadm or Acads

278. acyl-CoA dehydrogenase (n-3,C18:4)
   FAD + stearidonyl coenzyme a => FADH2 + (2Z,6Z,9Z,12Z,15Z)-octadecapentenoyl-CoA  (mitochondrion)
   Genes: Acadl or Acadvl or Acad9

279. Fatty Acid Beta Oxidation (C18:4->C16:4), Mitochondrial
   h2o + CoA + NAD+ + FAD + stearidonyl coenzyme a => acetyl-coa + H+ + NADH + FADH2 + (4Z,7Z,10Z,13Z)-hexadecatetraenoyl-CoA  (mitochondrion)
   Genes: (Acadl or Acadvl) and Hadha and Hadhb

280. Beta Oxidation of Fatty Acid
   5 h2o + 5 CoA + 5 NAD+ + FAD + stearidonyl coenzyme a => 5 acetyl-coa + 5 H+ + 5 NADH + FADH2 + octanoyl-coa (n-c8:0coa)  (mitochondrion)
   Genes: Acadm or Acads

281. Enoyl Coenzyme A Hydratase
   8 h2o + 8 CoA + 8 NAD+ + 4 FAD + stearidonyl coenzyme a => 9 acetyl-coa + 8 H+ + 8 NADH + 4 FADH2  (mitochondrion)
   Genes: Hsd17b10 or Acadvl or Acadl or Acadm or Echs1 or Hadhb or Acaa2 or Acad9

282. Enoyl Coenzyme A Hydratase
   9 h2o + 9 CoA + 9 NAD+ + 4 FAD + timnodonyl coenzyme a => 10 acetyl-coa + 9 H+ + 9 NADH + 4 FADH2  (mitochondrion)
   Genes: Hsd17b10 or Acadvl or Acadl or Acadm or Echs1 or Hadhb or Acaa2 or Acad9

283. Fatty Acid Beta Oxidation (C22:5->C22:6), Mitochondrial
   FAD + docosa-4,7,10,13,16-pentaenoyl coenzyme a => FADH2 + 2,4,7,10,13,16-docosahexenoyl coenzyme a  (mitochondrion)
   Genes: Acadvl

284. Fatty Acid Beta Oxidation (C22:6->C22:5), Mitochondrial
   H+ + NADPH + 2,4,7,10,13,16-docosahexenoyl coenzyme a => NADP+ + 3,7,10,13,16-docosapentenoyl coenzyme a  (mitochondrion)
   Genes: Decr1

285. Isomerization (C22:5), Mitochondrial
   3,7,10,13,16-docosapentenoyl coenzyme a => 2,7,10,13,16-docosapentenoyl coenzyme a  (mitochondrion)
   Genes: Eci1

286. Fatty Acid Beta Oxidation (C22:5->C20:4), Mitochondrial
   h2o + CoA + NAD+ + 2,7,10,13,16-docosapentenoyl coenzyme a => acetyl-coa + H+ + NADH + 5,8,11,14-eicosatetraenoyl coenzyme a  (mitochondrion)
   Genes: Hadha and Hadhb

287. Fatty Acid Beta Oxidation (C20:4->C18:4), Mitochondrial
   h2o + CoA + NAD+ + FAD + 5,8,11,14-eicosatetraenoyl coenzyme a => acetyl-coa + H+ + NADH + FADH2 + (3Z,6Z,9Z,12Z)-octadecatetraenoyl-CoA  (mitochondrion)
   Genes: (Acadvl or Acadl) and Hadha and Hadhb

288. Enoyl Coenzyme A Hydratase
   10 h2o + 10 CoA + 10 NAD+ + 5 FAD + docosa-4,7,10,13,16-pentaenoyl coenzyme a => 11 acetyl-coa + 10 H+ + 10 NADH + 5 FADH2  (mitochondrion)
   Genes: Hsd17b10 or Acadvl or Acadl or Acadm or Echs1 or Hadhb or Acaa2 or Acad9

289. carnitine O-palmitoyltransferase
   docosa-4,7,10,13,16-pentaenoyl coenzyme a + l-carnitine <=> CoA + Docosa-4,7,10,13,16-pentaenoyl carnitine  (cytosol)
   Genes: Cpt1c or Cpt1b or Cpt1a

290. acyl-CoA thioesterase (C22:4)
   h2o + adrenyl coenzyme a => H+ + CoA + adrenic acid  (cytosol)
   Genes: Acot7 or Acot11 or Acot13 or LOC100773433

291. fatty-acid--CoA ligase
   atp c10h12n5o13p3 + CoA + adrenic acid => amp c10h12n5o7p + diphosphate + adrenyl coenzyme a  (cytosol)
   Genes: Acsl1 or Acsl3 or Slc27a2 or Slc27a2 or Acsl4 or Acsl6 or LOC100772169 or Acsbg2 or Acsl5 or LOC100773414

292. Very-Long-Chain 3-Oxoacyl Coenzyme A Synthase
   H+ + adrenyl coenzyme a + malonyl coa c24h33n7o19p3s => co2 + CoA + 3-oxo-tetracosa-9,12,15,18-all-cis-tetraenoyl-coa  (cytosol)
   Genes: Elovl5 or Elovl1 or Elovl4 or Elovl3 or Elovl7 or LOC100763438 or Elovl2

293. RE3154
   H+ + NADPH + 3-oxo-tetracosa-9,12,15,18-all-cis-tetraenoyl-coa <=> NADP+ + 3(s)-hydroxy-tetracosa-12,15,18,21-all-cis-tetraenoyl-coa  (cytosol)

294. RE3175
   H+ + NADPH + 3-oxo-tetracosa-12,15,18,21-all-cis-tetraenoyl-coa <=> NADP+ + 3(s)-hydroxy-tetracosa-12,15,18,21-all-cis-tetraenoyl-coa  (cytosol)

295. RE3176
   3(s)-hydroxy-tetracosa-12,15,18,21-all-cis-tetraenoyl-coa <=> h2o + trans,cis,cis,cis,cis-2,12,15,18,21-tetracosapentaenoyl-coa  (cytosol)

296. RE3173
   H+ + NADPH + trans,cis,cis,cis,cis-2,12,15,18,21-tetracosapentaenoyl-coa <=> NADP+ + all-cis-12,15,18,21-tetracosatetraenoyl-coa  (cytosol)

297. Long-Chain-Fatty-Acid Coenzyme A Ligase
   atp c10h12n5o13p3 + CoA + 12z,15z,18z,21z-tetracosatetraenoic acid <=> amp c10h12n5o7p + diphosphate + all-cis-12,15,18,21-tetracosatetraenoyl-coa  (cytosol)
   Genes: Acsl4 or Acsbg1 or Acsl3 or Acsbg2 or Slc27a2 or Acsl1 or Acsl6 or Acsl5

298. Palmitoyl Coenzyme A Hydrolase
   h2o + all-cis-12,15,18,21-tetracosatetraenoyl-coa => H+ + CoA + 12z,15z,18z,21z-tetracosatetraenoic acid  (cytosol)
   Genes: LOC100753222 or LOC100753824 or Acot7 or Baat or LOC100756541 or Them5 or Them4 or LOC100772859 or LOC100773433 or LOC118238884

299. Carnitine O-Palmitoyltransferase
   l-carnitine + all-cis-12,15,18,21-tetracosatetraenoyl-coa <=> CoA + 12z,15z,18z,21z-tetracosatetraenoylcarnitine  (cytosol)
   Genes: Cpt1a or Cpt1c or Cpt1b

300. fatty acid biosynthesis (n-C10:0ACP)
   3 H+ + 2 NADPH + octanoyl-acp + malonyl coa c24h33n7o19p3s => h2o + co2 + 2 NADP+ + CoA + decanoyl-acp  (cytosol)
   Genes: Fasn

301. 3-oxoacyl-[acyl-carrier-protein] synthase (n-C12:0), EC 2.3.1.86
   H+ + malonyl-[acyl-carrier protein] + decanoyl-acp => co2 + acyl carrier protein + 3-oxododecanoyl-[acyl-carrier protein]  (cytosol)
   Genes: Fasn

302. 3-oxoacyl-[acyl-carrier-protein] reductase (n-C12:0), EC 1.1.1.100, 2.3.1.-, 2.3.1.85
   H+ + NADPH + 3-oxododecanoyl-[acyl-carrier protein] => NADP+ + (r)-3-hydroxydodecanoyl-[acyl-carrier protein]  (cytosol)
   Genes: Fasn

303. (3R)-3-Hydroxybutanoyl-[Acyl-Carrier-Protein] Hydro-Lyase Fatty Acid Biosynthesis, EC 2.3.1.-, 2.3.1.85, 2.3.1.86
   (r)-3-hydroxydodecanoyl-[acyl-carrier protein] => h2o + trans-dodec-2-enoyl-[acyl-carrier protein]  (cytosol)
   Genes: Fasn

304. enoyl-[acyl-carrier-protein] reductase (NADPH) (n-C12:0), EC 2.3.1.86
   H+ + NADPH + trans-dodec-2-enoyl-[acyl-carrier protein] => NADP+ + dodecanoyl-acp (n-c12:0acp)  (cytosol)
   Genes: Fasn

305. 3-oxoacyl-[acyl-carrier-protein] synthase (n-C14:0), EC 2.3.1.86
   H+ + malonyl-[acyl-carrier protein] + dodecanoyl-acp (n-c12:0acp) => co2 + acyl carrier protein + 3-oxotetradecanoyl-[acyl-carrier protein]  (cytosol)
   Genes: Fasn

306. 3-oxoacyl-[acyl-carrier-protein] reductase (n-C14:0), EC 1.1.1.100, 2.3.1.-, 2.3.1.85
   H+ + NADPH + 3-oxotetradecanoyl-[acyl-carrier protein] => NADP+ + (r)-3-hydroxytetradecanoyl-[acyl-carrier protein]  (cytosol)
   Genes: Fasn

307. 3-hydroxyacyl-[acyl-carrier-protein] dehydratase (n-C14:0), EC 2.3.1.-, 2.3.1.85, 2.3.1.86
   (r)-3-hydroxytetradecanoyl-[acyl-carrier protein] => h2o + trans-tetradec-2-enoyl-[acyl-carrier protein]  (cytosol)
   Genes: Fasn

308. enoyl-[acyl-carrier-protein] reductase (NADPH) (n-C14:0), EC 2.3.1.86
   H+ + NADPH + trans-tetradec-2-enoyl-[acyl-carrier protein] => NADP+ + myristoyl-acp (n-c14:0acp)  (cytosol)
   Genes: Fasn

309. 3-oxoacyl-[acyl-carrier-protein] synthase (n-C16:0), EC 2.3.1.86
   H+ + malonyl-[acyl-carrier protein] + myristoyl-acp (n-c14:0acp) => co2 + acyl carrier protein + 3-oxohexadecanoyl-[acyl-carrier protein]  (cytosol)
   Genes: Fasn

310. 3-oxoacyl-[acyl-carrier-protein] reductase (n-C16:0), EC 1.1.1.100, 2.3.1.-, 2.3.1.85
   H+ + NADPH + 3-oxohexadecanoyl-[acyl-carrier protein] => NADP+ + r-3-hydroxypalmitoyl-[acyl-carrier protein]  (cytosol)
   Genes: Fasn

311. 3-hydroxyacyl-[acyl-carrier-protein] dehydratase (n-C16:0), EC 2.3.1.-, 2.3.1.85, 2.3.1.86
   r-3-hydroxypalmitoyl-[acyl-carrier protein] => h2o + trans-hexadec-2-enoyl-[acyl-carrier protein]  (cytosol)
   Genes: Fasn

312. enoyl-[acyl-carrier-protein] reductase (NADPH) (n-C16:0), EC 1.3.1.10
   H+ + NADPH + trans-hexadec-2-enoyl-[acyl-carrier protein] => NADP+ + palmitoyl-acp (n-c16:0acp)  (cytosol)
   Genes: Fasn

313. 3-oxoacyl-[acyl-carrier-protein] synthase (n-C18:0), EC 2.3.1.41
   H+ + malonyl-[acyl-carrier protein] + palmitoyl-acp (n-c16:0acp) => co2 + acyl carrier protein + 3-oxooctadecanoyl-[acyl-carrier protein]  (cytosol)
   Genes: Fasn

314. 3-oxoacyl-[acyl-carrier-protein] reductase (n-C18:0), EC 1.1.1.100
   H+ + NADPH + 3-oxooctadecanoyl-[acyl-carrier protein] => NADP+ + (r)-3-hydroxyoctadecanoyl-[acyl-carrier protein]  (cytosol)
   Genes: Fasn

315. 3-hydroxyacyl-[acyl-carrier-protein] dehydratase (n-C18:0), EC 2.3.1.-, 4.2.1.-, 4.2.1.61
   (r)-3-hydroxyoctadecanoyl-[acyl-carrier protein] => h2o + trans-octadec-2-enoyl-[acyl-carrier protein]  (cytosol)
   Genes: Fasn

316. enoyl-[acyl-carrier-protein] reductase (NADPH) (n-C18:0), EC 1.3.1.10
   H+ + NADPH + trans-octadec-2-enoyl-[acyl-carrier protein] => NADP+ + octadecanoyl-acp (n-c18:0acp)  (cytosol)
   Genes: Fasn

317. fatty-acyl-ACP hydrolase, EC 3.1.2.14
   h2o + octadecanoyl-acp (n-c18:0acp) => H+ + octadecanoate (n-c18:0) + acyl carrier protein  (cytosol)
   Genes: Fasn

318. Acetyl-CoA ACP transacylase, EC 2.3.1.-, 2.3.1.179, 2.3.1.180
   acetyl-coa + acyl carrier protein <=> CoA + acetyl-acp  (cytosol)
   Genes: Fasn

319. Acyl-[acyl-carrier-protein]:malonyl-[acyl-carrier-protein] C-acyltransferase (decarboxylating)
   H+ + malonyl-[acyl-carrier protein] + acetyl-acp => co2 + acyl carrier protein + acetoacetyl-acp  (cytosol)
   Genes: Fasn

320. Fatty-Acid Synthase
   propanoyl-coa + acyl carrier protein => CoA + propanoyl-acp  (cytosol)
   Genes: Fasn

321. Fatty-Acid Synthase
   H+ + malonyl-[acyl-carrier protein] + propanoyl-acp => co2 + acyl carrier protein + 3-oxopentanoyl-acp  (cytosol)
   Genes: Fasn

322. Malonyl-CoA-ACP transacylase, EC 2.3.1.-, 2.3.1.0, 2.3.1.39
   acyl carrier protein + malonyl coa c24h33n7o19p3s <=> CoA + malonyl-[acyl-carrier protein]  (cytosol)
   Genes: Fasn

323. 3-oxoacyl-[acyl-carrier-protein] synthase (n-C10:0), EC 2.3.1.86
   H+ + malonyl-[acyl-carrier protein] + octanoyl-acp => co2 + acyl carrier protein + 3-oxodecanoyl-[acyl-carrier protein]  (cytosol)
   Genes: Fasn

324. 3-oxoacyl-[acyl-carrier-protein] reductase (n-C10:0), EC 1.1.1.100, 2.3.1.-, 2.3.1.85
   H+ + NADPH + 3-oxodecanoyl-[acyl-carrier protein] => NADP+ + (r)-3-hydroxydecanoyl-[acyl-carrier protein]  (cytosol)
   Genes: Fasn

325. 3-hydroxyacyl-[acyl-carrier-protein] dehydratase (n-C10:0), EC 2.3.1.-, 2.3.1.85, 2.3.1.86
   (r)-3-hydroxydecanoyl-[acyl-carrier protein] => h2o + trans-dec-2-enoyl-[acyl-carrier protein]  (cytosol)
   Genes: Fasn

326. enoyl-[acyl-carrier-protein] reductase (NADPH) (n-C10:0), EC 2.3.1.86
   H+ + NADPH + trans-dec-2-enoyl-[acyl-carrier protein] => NADP+ + decanoyl-acp  (cytosol)
   Genes: Fasn

327. fatty-acid biosynthesis (n-C12:0ACP)
   3 H+ + 2 NADPH + decanoyl-acp + malonyl coa c24h33n7o19p3s => h2o + co2 + 2 NADP+ + CoA + dodecanoyl-acp (n-c12:0acp)  (cytosol)
   Genes: Fasn

328. fatty-acyl-ACP hydrolase
   h2o + dodecanoyl-acp (n-c12:0acp) => H+ + dodecanoate (n-c12:0) + acyl carrier protein  (cytosol)
   Genes: Fasn or Olah

329. fatty-acid--CoA ligase (n-C12:0)
   atp c10h12n5o13p3 + CoA + dodecanoate (n-c12:0) => amp c10h12n5o7p + diphosphate + dodecanoyl-coa (n-c12:0coa)  (cytosol)
   Genes: Acsl1 or Acsl3

330. Production of Dodecanoylcarnitine
   l-carnitine + dodecanoyl-coa (n-c12:0coa) <=> CoA + Lauroylcarnitine  (cytosol)
   Genes: Cpt1a or Cpt1b or Cpt1c

331. Fatty-Acyl Coenzyme A Synthase (N-C14:0CoA), EC 2.3.1.86
   3 H+ + 2 NADPH + malonyl coa c24h33n7o19p3s + dodecanoyl-coa (n-c12:0coa) => h2o + co2 + 2 NADP+ + CoA + tetradecanoyl-coa (n-c14:0coa)  (cytosol)
   Genes: Fasn or ((Fasn and LOC100763438) and Elovl5 and Elovl2)

332. Fatty-Acyl Coenzyme A Synthase (N-C16:0CoA), EC 2.3.1.86
   3 H+ + 2 NADPH + malonyl coa c24h33n7o19p3s + tetradecanoyl-coa (n-c14:0coa) => h2o + co2 + 2 NADP+ + CoA + palmitoyl-coa (n-c16:0coa)  (cytosol)
   Genes: Fasn or ((Fasn and LOC100763438) and Elovl5 and Elovl2)

333. acyl-CoA thioesterase (C16:0)
   h2o + palmitoyl-coa (n-c16:0coa) => H+ + CoA + hexadecanoate (n-c16:0)  (cytosol)
   Genes: Acot7 or Acot11 or Acot13 or Acot12 or Them4

334. C160 fatty acid activation
   atp c10h12n5o13p3 + CoA + hexadecanoate (n-c16:0) => amp c10h12n5o7p + diphosphate + palmitoyl-coa (n-c16:0coa)  (cytosol)
   Genes: Acsl1 or Acsl3 or Acsbg1 or Acsl4 or Acsl6 or LOC100772169 or Acsbg2 or Acsl5 or LOC100773414 or Slc27a3

335. production of Palmitoylcarnitine, EC 2.3.1.21
   l-carnitine + palmitoyl-coa (n-c16:0coa) <=> CoA + L-Palmitoylcarnitine  (cytosol)
   Genes: Cpt1c or Cpt1b or Cpt1a

336. C160 transport into the mitochondria
   L-Palmitoylcarnitine [cytosol] => L-Palmitoylcarnitine [mitochondrion]
   Genes: Slc25a20

337. Fatty-Acyl Coenzyme A Synthase (N-C18:0CoA), EC 2.3.1.86
   3 H+ + 2 NADPH + palmitoyl-coa (n-c16:0coa) + malonyl coa c24h33n7o19p3s => h2o + co2 + 2 NADP+ + CoA + stearoyl-coa (n-c18:0coa)  (cytosol)
   Genes: Fasn or ((Fasn and LOC100763438) and Elovl5 and Elovl2)

338. production of stearoylcarnitine
   l-carnitine + stearoyl-coa (n-c18:0coa) <=> CoA + stearoylcarnitine  (cytosol)
   Genes: Cpt1c or Cpt1b or Cpt1a

339. C180 transport into the mitochondria
   stearoylcarnitine [cytosol] => stearoylcarnitine [mitochondrion]
   Genes: Slc25a20

340. carnitine O-stearoyl transferase
   CoA + stearoylcarnitine => l-carnitine + stearoyl-coa (n-c18:0coa)  (mitochondrion)
   Genes: Cpt2

341. Beta oxidation of long chain fatty acid
   h2o + CoA + NAD+ + FAD + stearoyl-coa (n-c18:0coa) => acetyl-coa + H+ + NADH + FADH2 + palmitoyl-coa (n-c16:0coa)  (mitochondrion)
   Genes: Acadl and (Echs1 or Hadh or Hadha) and (Acaa2 or Hadhb)

342. Fatty Acid Beta Oxidation (C18->C18Oh), Mitochondrial
   h2o + FAD + stearoyl-coa (n-c18:0coa) => FADH2 + 3-hydroxyoctadecanoyl-coa(4-)  (mitochondrion)
   Genes: (Acadl or Acadvl) and Hadha

343. 3-hydroxyacyl-CoA dehydratase (n-C18:0)
   h2o + trans-octadec-2-enoyl-coa <=> 3-hydroxyoctadecanoyl-coa(4-)  (mitochondrion)
   Genes: Hadha

344. 3-hydroxyacyl-CoA dehydrogenase (n-C18:0)
   NAD+ + 3-hydroxyoctadecanoyl-coa(4-) => H+ + NADH + 3-oxooctadecanoyl-coa(4-)  (mitochondrion)
   Genes: Hadha or Hadh

345. acetyl-CoA C-acyltransferase (n-C18:0)
   CoA + 3-oxooctadecanoyl-coa(4-) => acetyl-coa + palmitoyl-coa (n-c16:0coa)  (mitochondrion)
   Genes: Acaa2 or Hadhb

346. Transport of (S)-3-Hydroxyoctadecanoyl Coenzyme A from Mitochondria into the Cytosol
   3-hydroxyoctadecanoyl-coa(4-) [mitochondrion] <=> 3-hydroxyoctadecanoyl-coa(4-) [cytosol]
   Genes: Dbi

347. Very-Long-Chain (3R)-3-Hydroxyacyl Coenzyme A Dehydratase
   3-hydroxyoctadecanoyl-coa(4-) => h2o + trans-octadec-2-enoyl-coa  (cytosol)
   Genes: Hacd3 or Higd2a or Hacd1 or Hacd4 or Hacd2

348. acyl-CoA thioesterase (C18:12)
   h2o + trans-octadec-2-enoyl-coa => H+ + CoA + elaidic acid  (cytosol)
   Genes: Acot7 or Acot11 or Acot13 or Acot12 or Them4

349. fatty-acid--CoA ligase
   atp c10h12n5o13p3 + CoA + elaidic acid => amp c10h12n5o7p + diphosphate + trans-octadec-2-enoyl-coa  (cytosol)
   Genes: Acsl1 or Acsl3 or Acsbg1 or Acsl4 or Acsl6 or LOC100772169 or Acsbg2 or Acsl5 or LOC100773414 or Slc27a3

350. carnitine O-palmitoyltransferase
   l-carnitine + trans-octadec-2-enoyl-coa <=> CoA + elaidic carnitine  (cytosol)
   Genes: Cpt1c or Cpt1b or Cpt1a

351. transport into the mitochondria (carnitine)
   elaidic carnitine [cytosol] => elaidic carnitine [mitochondrion]
   Genes: Slc25a20

352. carnitine fatty-acyl transferase (elaidic carnitine)
   CoA + elaidic carnitine => l-carnitine + trans-octadec-2-enoyl-coa  (mitochondrion)
   Genes: Cpt2

353. Beta oxidation fatty acid
   h2o + CoA + NAD+ + FAD + trans-octadec-2-enoyl-coa => acetyl-coa + H+ + NADH + FADH2 + 7e-hexadecenoyl coenzyme a  (mitochondrion)
   Genes: (Acadl or Acadvl) and Hadha and Hadhb

354. Beta oxidation fatty acid
   h2o + CoA + NAD+ + FAD + 7e-hexadecenoyl coenzyme a => acetyl-coa + H+ + NADH + FADH2 + (5E)-tetradecenoyl-CoA  (mitochondrion)
   Genes: (Acadvl or Acadl) and Hadha and Hadhb

355. Beta oxidation fatty acid
   h2o + CoA + NAD+ + FAD + (5E)-tetradecenoyl-CoA => acetyl-coa + H+ + NADH + FADH2 + (3e)c12:1 fatty acyl-coa, derived from c18:1  (mitochondrion)
   Genes: Acadl and Hadha and Hadhb

356. Beta oxidation fatty acid
   h2o + CoA + NAD+ + (3e)c12:1 fatty acyl-coa, derived from c18:1 => acetyl-coa + H+ + NADH + decanoyl-coa (n-c10:0coa)  (mitochondrion)
   Genes: (Eci1 or LOC100773350 or Eci2) and Hadha and Hadhb

357. Carnitine O-Palmitoyltransferase
   l-carnitine + 9e-octadecenoic acid <=> CoA + elaidic carnitine  (cytosol)
   Genes: Cpt1a or Cpt1c or Cpt1b

358. Long-Chain-Fatty-Acid Coenzyme A Ligase
   atp c10h12n5o13p3 + CoA + elaidic acid <=> amp c10h12n5o7p + diphosphate + 9e-octadecenoic acid  (cytosol)
   Genes: Acsl4 or Acsbg1 or Acsl3 or Acsbg2 or Slc27a2 or Acsl1 or Acsl6 or Acsl5

359. Palmitoyl Coenzyme A Hydrolase
   h2o + 9e-octadecenoic acid => H+ + CoA + elaidic acid  (cytosol)
   Genes: LOC100753222 or LOC100753824 or Acot7 or Baat or LOC100756541 or Them5 or Them4 or LOC100772859 or LOC100773433 or LOC118238884

360. RE0581, EC 1.1.1.211, 1.1.1.330
   H+ + NADPH + 3-oxooctadecanoyl-coa(4-) <=> NADP+ + 3-hydroxyoctadecanoyl-coa(4-)  (cytosol)

361. acyl-CoA dehydrogenase (n-C18:0)
   FAD + stearoyl-coa (n-c18:0coa) => FADH2 + trans-octadec-2-enoyl-coa  (mitochondrion)
   Genes: Acadm or Acadl or Acadvl or Acad9

362. mitochondrial acyl-CoA thioesterase (C18:0), EC 3.1.2.2
   h2o + stearoyl-coa (n-c18:0coa) => CoA + H+ + octadecanoate (n-c18:0)  (mitochondrion)
   Genes: Acot7 or Acot12 or Acot9 or Acot13

363. Stearoyl Coenzyme A 9-Desaturase
   H+ + o2 + NADPH + stearoyl-coa (n-c18:0coa) => 2 h2o + NADP+ + (7Z)-octadecenoyl-CoA  (cytosol)
   Genes: LOC100750890 or Scd5

Subsystem: FATTY ACID METABOLISM